Path2Models BMID000000142698: Phenylalanine, tyrosine and tryptophan biosynthesis
Organism: Corynebacterium ulcerans 809
29 reactions and 22 genes.
The model assigns no subsystems; reactions are grouped by the KEGG pathway of their KEGG reaction, so a group may be only a fragment of its pathway. Arrows are two-way because the pipeline did not curate directions.

reaction | equation | compartment | EC | gene rule | PMID
MNXR5139_i: L-serine hydro-lyase [adding 1-C-(indol-3-yl)glycerol 3-phosphate; L-tryptophan and glyceraldehyde-3-phosphate-forming] | H2O + D-glyceraldehyde 3-phosphate + L-tryptophan zwitterion <=> L-serine + (1S,2R)-1-C-(indol-3-yl)glycerol 3-phosphate(2-) | intracellular | 4.2.1.20 | trpB [CULC809_02175] or trpA [CULC809_02176] | -
MNXR5141_i: (1S,2R)-1-C-(indol-3-yl)glycerol 3-phosphate D-glyceraldehyde-3-phosphate-lyase | indole + D-glyceraldehyde 3-phosphate <=> (1S,2R)-1-C-(indol-3-yl)glycerol 3-phosphate(2-) | intracellular | 4.1.2.8, 4.2.1.20 | trpA [CULC809_02176] | -
MNXR3091_i: 1-(2-Carboxyphenylamino)-1-deoxy-D-ribulose-5-phosphate carboxy-lyase(cyclizing) | H(+) + 1-(2-carboxylatophenylamino)-1-deoxy-D-ribulose 5-phosphate(3-) <=> CO(2) + H2O + (1S,2R)-1-C-(indol-3-yl)glycerol 3-phosphate(2-) | intracellular | 4.1.1.48 | trpC [CULC809_01454] or trpCF [CULC809_02173] | -
MNXR4404_i: prephenate hydro-lyase (decarboxylating; phenylpyruvate-forming) | H(+) + prephenate <=> CO(2) + H2O + keto-phenylpyruvate | intracellular | 1.3.1.12, 4.2.1.51, 4.2.1.91 | pheA [CULC809_02061] | -
MNXR8552_i: L-arogenate hydro-lyase (decarboxylating; L-phenylalanine-forming) | H(+) + L-arogenate(1-) <=> CO(2) + H2O + L-phenylalanine | intracellular | 4.2.1.51, 4.2.1.91 | pheA [CULC809_02061] | -
MNXR4402_i: Prephenate:NAD+ oxidoreductase(decarboxylating) | prephenate + NAD(+) <=> NADH(2-) + CO(2) + 3-(4-hydroxyphenyl)pyruvate | intracellular | 1.3.1.12, 1.3.1.43, 1.3.1.52 | CULC809_RS00955 [CULC809_00184] | -
MNXR32524_i: L-tyrosine:2-oxoglutarate aminotransferase | 2-oxoglutarate + L-tyrosine zwitterion <=> 3-(4-hydroxyphenyl)pyruvate + L-glutamate | intracellular | 2.6.1.1, 2.6.1.5, 2.6.1.57, 2.6.1.9 | hisC [CULC809_00168] or CULC809_RS07510 [CULC809_01464] or cobC [CULC809_01576] | -
MNXR4403_i: Prephenate:NADP+ oxidoreductase(decarboxylating) | CO(2) + 3-(4-hydroxyphenyl)pyruvate + NADPH <=> NADP(+) + prephenate | intracellular | 1.3.1.13, 1.3.1.43 | CULC809_RS00955 [CULC809_00184] | -
MNXR55917_i: Shikimate:NADP+ 3-oxidoreductase | H(+) + NADPH + 3-Dehydroshikimate <=> NADP(+) + shikimate | intracellular | 1.1.1.25, 1.1.1.282 | CULC809_RS04340 [CULC809_00847] or CULC809_RS06395 [CULC809_01247] | -
MNXR4842_i: ATP:shikimate 3-phosphotransferase | H(+) + 3-phosphoshikimate + ADP <=> ATP + shikimate | intracellular | 2.7.1.71 | CULC809_RS06380 [CULC809_01244] | -
MNXR59365_i: Shikimate:pyrroloquinoline-quinone 3-oxidoreductase | 3-Dehydroshikimate + pyrroloquinoline quinol(3-) <=> pyrroloquinoline quinone + shikimate | intracellular | 1.1.5.8, 1.1.99.25 | CULC809_RS04340 [CULC809_00847] or CULC809_RS06395 [CULC809_01247] | -
MNXR56274_i: shikimate:NAD+ 3-oxidoreductase | H(+) + NADH(2-) + 3-Dehydroshikimate <=> shikimate + NAD(+) | intracellular | 1.1.1.-, 1.1.1.25, 1.1.1.282 | CULC809_RS04340 [CULC809_00847] or CULC809_RS06395 [CULC809_01247] | -
MNXR7121_i: L-phenylalanine:NAD+ oxidoreductase (deaminating) | H2O + NAD(+) + L-phenylalanine <=> H(+) + NADH(2-) + NH4(+) + keto-phenylpyruvate | intracellular | 1.4.1.20, 1.4.1.9 | hisC [CULC809_00168] or CULC809_RS07510 [CULC809_01464] or cobC [CULC809_01576] | -
MNXR729_i: chorismate pyruvate-lyase (amino-accepting; anthranilate-forming) | H(+) + anthranilate + H2O + pyruvate <=> NH4(+) + chorismate(2-) | intracellular | 4.1.3.27 | CULC809_RS11115 [CULC809_02170] or CULC809_RS11120 [CULC809_02171] | -
MNXR1160_i: 5-O-(1-Carboxyvinyl)-3-phosphoshikimate phosphate-lyase (chorismate-forming) | chorismate(2-) + phosphate <=> 5-O-(1-carboxylatovinyl)-3-phosphonatoshikimate | intracellular | 4.2.3.5 | aroC [CULC809_01245] | -
MNXR4464_i: Phosphoenolpyruvate:3-phosphoshikimate 5-O-(1-carboxyvinyl)-transferase | 3-phosphoshikimate + phosphoenolpyruvate <=> 5-O-(1-carboxylatovinyl)-3-phosphonatoshikimate + phosphate | intracellular | 2.5.1.19 | aroA [CULC809_00578] | -
MNXR32743_i: Chorismate pyruvate-lyase (amino-accepting) | H(+) + anthranilate + pyruvate + L-glutamate <=> chorismate(2-) + L-glutamine zwitterion | intracellular | 4.1.3.27 | CULC809_RS11115 [CULC809_02170] or CULC809_RS11120 [CULC809_02171] | -
MNXR1159_i: Chorismate pyruvatemutase | chorismate(2-) <=> prephenate | intracellular | 5.4.99.5 | CULC809_RS03520 [CULC809_00684] | -
MNXR10200_i: L-Phenylalanine:oxygen oxidoreductase (deaminating) | H2O + dioxygen + L-phenylalanine <=> NH4(+) + keto-phenylpyruvate + hydrogen peroxide | intracellular | 1.4.3.2 | hisC [CULC809_00168] or CULC809_RS07510 [CULC809_01464] or cobC [CULC809_01576] | -
MNXR14134_i: L-Tyrosine:oxygen oxidoreductase (deaminating) | H(+) + H2O + dioxygen + L-tyrosine zwitterion <=> H(+) + NH4(+) + 3-(4-hydroxyphenyl)pyruvate + hydrogen peroxide | intracellular | 1.4.3.2 | hisC [CULC809_00168] or CULC809_RS07510 [CULC809_01464] or cobC [CULC809_01576] | -
MNXR18726_i: L-tyrosine:pyruvate aminotransferase | pyruvate + L-tyrosine zwitterion <=> 3-(4-hydroxyphenyl)pyruvate + L-alanine zwitterion | intracellular | 2.6.1.58 | hisC [CULC809_00168] or CULC809_RS07510 [CULC809_01464] or cobC [CULC809_01576] | -
MNXR8072_i: L-phenylalanine:pyruvate aminotransferase | pyruvate + L-phenylalanine <=> keto-phenylpyruvate + L-alanine zwitterion | intracellular | 2.6.1.58 | hisC [CULC809_00168] or CULC809_RS07510 [CULC809_01464] or cobC [CULC809_01576] | -
MNXR32168_i: L-Phenylalanine:2-oxoglutarate aminotransferase | 2-oxoglutarate + L-phenylalanine <=> keto-phenylpyruvate + L-glutamate | intracellular | 2.6.1.1, 2.6.1.24, 2.6.1.42, 2.6.1.5, 2.6.1.57, 2.6.1.58, 2.6.1.60, 2.6.1.7, 2.6.1.9 | hisC [CULC809_00168] or CULC809_RS07510 [CULC809_01464] or cobC [CULC809_01576] | -
MNXR5140_i: L-serine hydro-lyase (adding indole; L-tryptophan-forming) | H2O + L-tryptophan zwitterion <=> indole + L-serine | intracellular | 4.2.1.122, 4.2.1.20 | trpB [CULC809_02175] or trpA [CULC809_02176] | -
MNXR1486_i: Phosphoenolpyruvate:D-erythrose-4-phosphate C-(1-carboxyvinyl)transferase (phosphate hydrolysing, 2-carboxy-2-oxoethyl-forming) | H2O + D-erythrose 4-phosphate(2-) + phosphoenolpyruvate <=> 7-phospho-2-dehydro-3-deoxy-D-arabino-heptonate + phosphate | intracellular | 2.5.1.54, 4.1.2.15 | CULC809_RS07760 [CULC809_01515] | -
MNXR1594_i: 2-Dehydro-3-deoxy-D-arabino-heptonate 7-phosphate phosphate-lyase (cyclyzing) | (-)-3-dehydroquinate + phosphate <=> 7-phospho-2-dehydro-3-deoxy-D-arabino-heptonate | intracellular | 4.2.3.4, 4.6.1.3 | aroB [CULC809_01243] | -
MNXR55047_i: N-(5-Phospho-D-ribosyl)anthranilate:pyrophosphate phosphoribosyl-transferase | anthranilate + 5-phosphoribosyl diphosphate <=> diphosphate(3-) + N-(5-phosphonato-beta-D-ribosyl)anthranilate | intracellular | 2.4.2.18 | trpD [CULC809_02172] | -
MNXR4422_i: N-(5-Phospho-beta-D-ribosyl)anthranilate ketol-isomerase | N-(5-phosphonato-beta-D-ribosyl)anthranilate <=> 1-(2-carboxylatophenylamino)-1-deoxy-D-ribulose 5-phosphate(3-) | intracellular | 5.3.1.24 | priA [CULC809_01459] or trpCF [CULC809_02173] | -
MNXR55233_i: 3-Dehydroquinate hydro-lyase | H2O + 3-Dehydroshikimate <=> (-)-3-dehydroquinate | intracellular | 4.2.1.10 | aroQ [CULC809_01242] | -

Genes: trpB, trpA, hisC, CULC809_RS07510, cobC, CULC809_RS07760, aroC, trpC, trpCF, priA, trpD, CULC809_RS11115, CULC809_RS11120, CULC809_RS03520, pheA, CULC809_RS00955, aroA, CULC809_RS06380, CULC809_RS04340, CULC809_RS06395, aroQ, aroB